EMBL GEMs Dorea formicigenerans ATCC 27755: Purine metabolism
Organism: Dorea formicigenerans ATCC 27755
3 reactions and 1 gene.
The model file names no subsystems; reactions are grouped by the subsystem or pathway that their identifiers have in BiGG, VMH, KEGG or MetaCyc, so a group may be only a fragment of its pathway.

reaction | equation | compartment | EC | gene rule | PMID
Allantoin transport in via proton symport | Allantoin [extracellular space] + H+ [extracellular space] <-> Allantoin [cytosol] + H+ [cytosol] | several | - | NQ560_RS10865 | -
Deoxyadenosine kinase | ATP + Deoxyadenosine -> ADP + DAMP + H+ | cytosol | 2.7.1.76 | - | -
Deoxyguanosine kinase | ATP + Deoxyguanosine -> ADP + DGMP + H+ | cytosol | 2.7.1.113, 2.7.1.145, 2.7.1.74 | - | -